One subsystem of 837.83 (emmamglass/PATHGENN), a genome-scale metabolic model of Porphyromonas gingivalis: 17 reactions and 11 genes.
The model file names no subsystems; reactions are grouped by the subsystem or pathway that their identifiers have in BiGG, VMH, KEGG or MetaCyc, so a group may be only a fragment of its pathway.
Gene identifiers with a prefix, such as pgi:PG_1514, appear to be sequence matches in KEGG and can belong to other species.

1. Sn-Glycerol-1-Phosphate:Nad 2-Oxidoreductase, EC 1.1.1.261
   DL-Glyceryl 1-phosphate + NAD <=> Glycerone-phosphate + NADH + H+  (cytosol)
   Genes: pgi:PG_1514

2. Sn-Glycerol-1-Phosphate:Nadp 2-Oxidoreductase, EC 1.1.1.261
   NADP + DL-Glyceryl 1-phosphate <=> NADPH + H+ + Glycerone-phosphate  (cytosol)
   Genes: pgi:PG_1514

3. 1.1.1.8-RXN, EC 1.1.1.94
   NAD + Glycerol-3-phosphate <=> NADH + H+ + Glycerone-phosphate  (cytosol)
   Genes: pgi:PG_1369

4. Glycerol-3-Phosphate Dehydrogenase (Nad(P)+)-(Nadp), EC 1.1.1.94
   NADP + Glycerol-3-phosphate <=> NADPH + H+ + Glycerone-phosphate  (cytosol)
   Genes: pgi:PG_1369

5. Phsophatidyl-L-serine carboxy-lyase, EC 4.1.1.65
   ps_BS + H+ <=> Phosphatidylethanolamine + CO2  (cytosol)
   Genes: pgi:PG_0965

6. Phosphatidylethanolamine phosphatidohydrolase, EC 3.1.4.4
   H2O + Phosphatidylethanolamine <=> 1,2-diacyl-sn-glycerol 3-phosphate + H+ + Aminoethanol  (cytosol)
   Genes: rpr:RP819

7. Phosphatidylcholine phosphatidohydrolase, EC 3.1.4.4
   Lecithin + H2O <=> Choline + H+ + 1,2-diacyl-sn-glycerol 3-phosphate  (cytosol)
   Genes: rpr:RP819

8. CTP:phosphatidate cytidyltransferase, EC 2.7.7.41
   CTP + 1,2-diacyl-sn-glycerol 3-phosphate <=> PPi + CDP-diacylglycerol  (cytosol)
   Genes: pgi:PG_0046

9. Phosphatidylethanolamine 2-acylhydrolase, EC 3.1.1.4
   H2O + Phosphatidylethanolamine <=> L-2-Lysophosphatidylethanolamine + Carboxylic acid + H+  (cytosol)
   Genes: hmi:soil367_10020

10. L-2-Lysophosphatidylethanolamine aldehydohydrolase, EC 3.1.1.5
   L-1-Lysophosphatidylethanolamine + H2O <=> Glycerophosphoethanolamine + Carboxylic acid + H+  (cytosol)
   Genes: aym:YM304_37040

11. 1-Acyl-sn-glycero-3-phosphoethanolamine aldehydohydrolase, EC 3.1.1.5
   H2O + L-2-Lysophosphatidylethanolamine <=> Carboxylic acid + H+ + Glycerophosphoethanolamine  (cytosol)
   Genes: aym:YM304_37040

12. 2-Lysophosphatidylcholine Acylhydrolase, EC 3.1.1.5
   H2O + 2-Lysolecithin <=> Carboxylic acid + H+ + Glycerophosphocholine  (cytosol)
   Genes: aym:YM304_37040

13. 2-Acyl-sn-glycero-3-phosphocholine acylhydrolase, EC 3.1.1.5
   3-Lysolecithin + H2O <=> Glycerophosphocholine + H+ + Fatty acid  (cytosol)
   Genes: aym:YM304_37040

14. Phosphatidylcholine 2-acylhydrolase, EC 3.1.1.4
   H2O + Lecithin <=> 2-Lysolecithin + Fatty acid + H+  (cytosol)
   Genes: hmi:soil367_10020

15. Phosphatidylglycerophosphate phosphohydrolase, EC 3.1.3.27
   Phosphatidylglycerophosphate + H2O <=> Phosphate + Phosphatidylglycerol  (cytosol)
   Genes: pgi:PG_0508

16. cardiolipin synthase, EC 2.7.8.-
   2 Phosphatidylglycerol <=> Glycerol + Cardiolipin  (cytosol)
   Genes: pgi:PG_1647 or xph:XppCFBP6546_13635

17. CTP:sn-glycerol-3-phosphate cytidylyltransferase, EC 2.7.7.39
   Glycerol-3-phosphate + CTP <=> CDPglycerol + PPi  (cytosol)
   Genes: pgi:PG_2068

Subsystem: Glycerophospholipid metabolism